Model Exported from COBRA Toolbox (Ampholyt/ppa-yli-comparison): Transport, ER membrane to vacuolar membrane
Organism: Yarrowia lipolytica CLIB122
7 reactions.

1. phosphatidate transport, ER membrane-vacuolar membrane
   phosphatidate (m378) <=> phosphatidate (m1686)  (cytoplasm)

2. 1-phosphatidyl-1D-myo-inositol transport, ER membrane-vacuolar membrane
   1-phosphatidyl-1D-myo-inositol (m1648) <=> 1-phosphatidyl-1D-myo-inositol (m897)  (cytoplasm)

3. phosphatidyl-L-serine transport, ER membrane-vacuolar membrane
   phosphatidyl-L-serine (m1631) <=> phosphatidyl-L-serine (m875)  (cytoplasm)

4. phosphatidylethanolamine transport, vacuolar membrane-ER membrane
   phosphatidylethanolamine (m877) <=> phosphatidylethanolamine (m1633)  (cytoplasm)

5. 1-phosphatidyl-1D-myo-inositol 3-phosphate transport, vacuolar membrane-ER membrane
   1-phosphatidyl-1D-myo-inositol 3-phosphate (m15) <=> 1-phosphatidyl-1D-myo-inositol 3-phosphate (m1677)  (cytoplasm)

6. 1-phosphatidyl-1D-myo-inositol 3-phosphate transport, vacuolar membrane-Golgi membrane
   1-phosphatidyl-1D-myo-inositol 3-phosphate (m15) <=> 1-phosphatidyl-1D-myo-inositol 3-phosphate (m1678)  (cytoplasm)

7. 1-phosphatidyl-1D-myo-inositol 3,5-bisphosphate transport, vacuolar membrane-cell envelope
   1-phosphatidyl-1D-myo-inositol 3,5-bisphosphate (m17) <=> 1-phosphatidyl-1D-myo-inositol 3,5-bisphosphate (m22)  (cytoplasm)